Cardiolipin Biosynthesis CL(i-15:0/16:0/17:0/22:0) (SMP0235918)

Organism: Homo sapiens
Category: Metabolite Pathway / Metabolic

Reactions among these elements
1. Dihydroxyacetone phosphate + NADH => Glycerol 3-phosphate + NAD; catalyst: Glycerol-3-phosphate dehydrogenase [NAD(+)], cytoplasmic (GPD1)
2. Isopentadecanoyl-CoA + Glycerol 3-phosphate => Coenzyme A + LysoPA(i-15:0/0:0); catalyst: Glycerol-3-phosphate acyltransferase

Proteins
Glycerol-3-phosphate dehydrogenase [NAD(+)], cytoplasmic (GPD1, P21695); 1-Acyl-sn-glycerol-3-phosphate acyltransferase epsilon (AGPAT5, Q9NUQ2); Phosphatidate cytidylyltransferase 2 (CDS2, O95674); CDP-diacylglycerol--glycerol-3-phosphate 3-phosphatidyltransferase, mitochondrial (PGS1, Q32NB8); Phosphatidylglycerophosphatase and protein-tyrosine phosphatase 1 (PTPMT1, Q8WUK0); Cardiolipin synthase (CRLS1, Q9UJA2); Glycerol-3-phosphate acyltransferase

Genes in the diagram
GPAM

Metabolites
Coenzyme A; Cytidine monophosphate; Cytidine triphosphate; Dihydroxyacetone phosphate; Glycerol 3-phosphate; Hydrogen Ion; Isopentadecanoyl-CoA; LysoPA(i-15:0/0:0); NAD; NADH; PA(i-15:0/16:0); PG(16:0/16:0); Phosphate; Pyrophosphate; Water

Summary
Cardiolipin (CL) is an important component of the inner mitochondrial membrane where it constitutes about 20% of the total lipid composition. It is essential for the optimal function of numerous enzymes that are involved in mitochondrial energy metabolism (Wikipedia). Cardiolipin biosynthesis occurs mainly in the mitochondria, but there also exists an alternative synthesis route for CDP-diacylglycerol that takes place in the endoplasmic reticulum. This second route may supplement this pathway. All membrane-localized enzymes are coloured dark green in the image. First, dihydroxyacetone phosphate (or glycerone phosphate) from glycolysis is used by the cytosolic enzyme glycerol-3-phosphate dehydrogenase [NAD(+)] to synthesize sn-glycerol 3-phosphate. Second, the mitochondrial outer membrane enzyme glycerol-3-phosphate acyltransferase esterifies an acyl-group to the sn-1 position of sn-glycerol 3-phosphate to form 1-acyl-sn-glycerol 3-phosphate (lysophosphatidic acid or LPA). Third, the enzyme 1-acyl-sn-glycerol-3-phosphate acyltransferase converts LPA into phosphatidic acid (PA or 1,2-diacyl-sn-glycerol 3-phosphate) by esterifying an acyl-group to the sn-2 position of the glycerol backbone. PA is then transferred to the inner mitochondrial membrane to continue cardiolipin synthesis. Fourth, magnesium-dependent phosphatidate cytidylyltransferase catalyzes the conversion of PA into CDP-diacylglycerol. Fifth, CDP-diacylglycerol--glycerol-3-phosphate 3-phosphatidyltransferase synthesizes phosphatidylglycerophosphate (PGP). Sixth, phosphatidylglycerophosphatase and protein-tyrosine phosphatase dephosphorylates PGP to form phosphatidylglycerol (PG). Last, cardiolipin synthase catalyzes the synthesis of cardiolipin by transferring a phosphatidyl group from a second CDP-diacylglycerol to PG. It requires a divalent metal cation cofactor.

References
PMID 16678169, PMID 21173190, PMID 22409430, PMID 18238778, PMID 24549054, PMID 7772607, PMID 14702039, PMID 17974005